Biosynthesis of secondary metabolites - Chromohalobacter canadensis (part 1 of 3)
KEGG pathway ccag01110
Organism: Chromohalobacter canadensis (Prokaryotes > Bacteria > other Gammaproteobacteria > Chromohalobacter)
Genes are placed on KEGG's reference pathway by orthology. The organism may not use every step.
Only part of this genome's gene assignments is listed here.
Class: Pathway map

Heme biosynthesis, plants and bacteria, glutamate => heme (module M00121, complete in this genome):
1. L-Glutamate <=> L-Glutamyl-tRNA(Glu). tRNA(Glu) + L-Glutamate + ATP <=> L-Glutamyl-tRNA(Glu) + Diphosphate + AMP (R05578, EC 6.1.1.17). Catalysed by glutamyl-tRNA synthetase: gltX (SR908_13710).
2. L-Glutamyl-tRNA(Glu) <=> (S)-4-Amino-5-oxopentanoate. L-Glutamyl-tRNA(Glu) + NADPH + H+ <=> (S)-4-Amino-5-oxopentanoate + tRNA(Glu) + NADP+ (R04109, EC 1.2.1.70). Catalysed by glutamyl-tRNA reductase: hemA (SR908_15020).
3. (S)-4-Amino-5-oxopentanoate <=> 5-Aminolevulinate. 5-Aminolevulinate <=> (S)-4-Amino-5-oxopentanoate (R02272, EC 5.4.3.8). Catalysed by glutamate-1-semialdehyde 2,1-aminomutase: hemL (SR908_08450).
4. 5-Aminolevulinate <=> Porphobilinogen. 2 5-Aminolevulinate <=> Porphobilinogen + 2 H2O (R00036, EC 4.2.1.24). Catalysed by porphobilinogen synthase: hemB (SR908_08325).
5. Porphobilinogen <=> Hydroxymethylbilane. 4 Porphobilinogen + H2O <=> Hydroxymethylbilane + 4 Ammonia (R00084, EC 2.5.1.61). Catalysed by hydroxymethylbilane synthase: hemC (SR908_08910).
6. Hydroxymethylbilane <=> Uroporphyrinogen III. Hydroxymethylbilane <=> Uroporphyrinogen III + H2O (R03165, EC 4.2.1.75). Catalysed by uroporphyrinogen-III synthase: SR908_08915.
7. Uroporphyrinogen III <=> Coproporphyrinogen III. Uroporphyrinogen III <=> Coproporphyrinogen III + 4 CO2 (R03197, EC 4.1.1.37). Catalysed by uroporphyrinogen decarboxylase: hemE (SR908_07400).
8. Coproporphyrinogen III <=> Protoporphyrinogen IX. Coproporphyrinogen III + Oxygen <=> Protoporphyrinogen IX + 2 CO2 + 2 H2O (R03220, EC 1.3.3.3). Catalysed by coproporphyrinogen III oxidase: hemF (SR908_05305). Alternatively: Coproporphyrinogen III + 2 S-Adenosyl-L-methionine <=> Protoporphyrinogen IX + 2 CO2 + 2 L-Methionine + 2 5'-Deoxyadenosine (R06895, EC 1.3.98.3). Catalysed by oxygen-independent coproporphyrinogen III oxidase: hemN (SR908_04390), SR908_04425.
9. Protoporphyrinogen IX <=> Protoporphyrin. Protoporphyrinogen IX + 3 Oxygen <=> Protoporphyrin + 3 Hydrogen peroxide (R03222, EC 1.3.3.4). Catalysed by protoporphyrinogen/coproporphyrinogen III oxidase: hemG (SR908_11360).
10. Protoporphyrin <=> Heme. Protoporphyrin + Fe2+ <=> Heme + 2 H+ (R00310, EC 4.98.1.1). Catalysed by protoporphyrin/coproporphyrin ferrochelatase: hemH (SR908_11985).

Valine/isoleucine biosynthesis, pyruvate => valine / 2-oxobutanoate => isoleucine (module M00019, complete in this genome):
1. Pyruvate <=> (S)-2-Acetolactate. (S)-2-Acetolactate + CO2 <=> 2 Pyruvate (R00226, EC 2.2.1.6). Catalysed by acetolactate synthase I/II/III large subunit: SR908_05190, SR908_09970, SR908_10235; acetolactate synthase I/III small subunit: ilvN (SR908_09975).
2. (S)-2-Acetolactate <=> 3-Hydroxy-3-methyl-2-oxobutanoic acid (R05071, EC 1.1.1.86). Catalysed by ketol-acid reductoisomerase: ilvC (SR908_09985).
3. 3-Hydroxy-3-methyl-2-oxobutanoic acid <=> (R)-2,3-Dihydroxy-3-methylbutanoate. (R)-2,3-Dihydroxy-3-methylbutanoate + NADP+ <=> 3-Hydroxy-3-methyl-2-oxobutanoic acid + NADPH + H+ (R04440, EC 1.1.1.86). Catalysed by ketol-acid reductoisomerase: ilvC.
- Alternative to steps 2-3: (S)-2-Acetolactate => (R)-2,3-Dihydroxy-3-methylbutanoate. (R)-2,3-Dihydroxy-3-methylbutanoate + NADP+ <=> (S)-2-Acetolactate + NADPH + H+ (R04439, EC 1.1.1.86). Catalysed by ketol-acid reductoisomerase: ilvC.
4. (R)-2,3-Dihydroxy-3-methylbutanoate <=> 3-Methyl-2-oxobutanoic acid. (R)-2,3-Dihydroxy-3-methylbutanoate <=> 3-Methyl-2-oxobutanoic acid + H2O (R04441, EC 4.2.1.9). Catalysed by dihydroxy-acid dehydratase: ilvD (SR908_03960).
5. 3-Methyl-2-oxobutanoic acid <=> L-Valine. L-Valine + 2-Oxoglutarate <=> 3-Methyl-2-oxobutanoic acid + L-Glutamate (R01214, EC 2.6.1.42). Catalysed by branched-chain amino acid aminotransferase: SR908_05595.
6. New starting compound: 2-Oxobutanoate <=> (S)-2-Aceto-2-hydroxybutanoate. Pyruvate + 2-Oxobutanoate <=> (S)-2-Aceto-2-hydroxybutanoate + CO2 (R08648, EC 2.2.1.6). Catalysed by acetolactate synthase I/II/III large subunit: SR908_05190, SR908_09970, SR908_10235; acetolactate synthase I/III small subunit: ilvN.
7. (S)-2-Aceto-2-hydroxybutanoate <=> (R)-3-Hydroxy-3-methyl-2-oxopentanoate (R05069, EC 1.1.1.86). Catalysed by ketol-acid reductoisomerase: ilvC.
8. (R)-3-Hydroxy-3-methyl-2-oxopentanoate <=> (R)-2,3-Dihydroxy-3-methylpentanoate. (R)-2,3-Dihydroxy-3-methylpentanoate + NADP+ <=> (R)-3-Hydroxy-3-methyl-2-oxopentanoate + NADPH + H+ (R05068, EC 1.1.1.86). Catalysed by ketol-acid reductoisomerase: ilvC.
9. (R)-2,3-Dihydroxy-3-methylpentanoate <=> (S)-3-Methyl-2-oxopentanoic acid. (R)-2,3-Dihydroxy-3-methylpentanoate <=> (S)-3-Methyl-2-oxopentanoic acid + H2O (R05070, EC 4.2.1.9). Catalysed by dihydroxy-acid dehydratase: ilvD.
10. (S)-3-Methyl-2-oxopentanoic acid <=> L-Isoleucine. L-Isoleucine + 2-Oxoglutarate <=> (S)-3-Methyl-2-oxopentanoic acid + L-Glutamate (R02199, EC 2.6.1.42). Catalysed by branched-chain amino acid aminotransferase: SR908_05595.

Riboflavin biosynthesis, plants and bacteria, GTP => riboflavin/FMN/FAD (module M00125, complete in this genome):
1. GTP <=> 2,5-Diamino-6-(5-phospho-D-ribosylamino)pyrimidin-4(3H)-one. GTP + 4 H2O <=> Formate + 2,5-Diamino-6-(5-phospho-D-ribosylamino)pyrimidin-4(3H)-one + 2 Orthophosphate (R00425, EC 3.5.4.25). Catalysed by GTP cyclohydrolase II: ribA (SR908_07405), SR908_13475; 3,4-dihydroxy 2-butanone 4-phosphate synthase / GTP cyclohydrolase II: ribBA (SR908_03575).
2. 2,5-Diamino-6-(5-phospho-D-ribosylamino)pyrimidin-4(3H)-one <=> 5-Amino-6-(5'-phosphoribosylamino)uracil. 2,5-Diamino-6-(5-phospho-D-ribosylamino)pyrimidin-4(3H)-one + H2O <=> 5-Amino-6-(5'-phosphoribosylamino)uracil + Ammonia (R03459, EC 3.5.4.26). Catalysed by diaminohydroxyphosphoribosylaminopyrimidine deaminase / 5-amino-6-(5-phosphoribosylamino)uracil reductase: ribD (SR908_03580), SR908_13480.
3. 5-Amino-6-(5'-phosphoribosylamino)uracil <=> 5-Amino-6-(5'-phospho-D-ribitylamino)uracil. 5-Amino-6-(5'-phospho-D-ribitylamino)uracil + NADP+ <=> 5-Amino-6-(5'-phosphoribosylamino)uracil + NADPH + H+ (R03458, EC 1.1.1.193). Catalysed by diaminohydroxyphosphoribosylaminopyrimidine deaminase / 5-amino-6-(5-phosphoribosylamino)uracil reductase: ribD, SR908_13480.
4. 5-Amino-6-(5'-phospho-D-ribitylamino)uracil <=> 5-Amino-6-(1-D-ribitylamino)uracil. 5-Amino-6-(5'-phospho-D-ribitylamino)uracil + H2O <=> 5-Amino-6-(1-D-ribitylamino)uracil + Orthophosphate (R07280, EC 3.1.3.104). Catalysed by FMN hydrolase / 5-amino-6-(5-phospho-D-ribitylamino)uracil phosphatase: SR908_08875.
5. New starting compound: D-Ribulose 5-phosphate <=> L-3,4-Dihydroxybutan-2-one 4-phosphate. D-Ribulose 5-phosphate <=> L-3,4-Dihydroxybutan-2-one 4-phosphate + Formate (R07281, EC 4.1.99.12). Catalysed by 3,4-dihydroxy 2-butanone 4-phosphate synthase / GTP cyclohydrolase II: ribBA.
6. 5-Amino-6-(1-D-ribitylamino)uracil + L-3,4-Dihydroxybutan-2-one 4-phosphate <=> 6,7-Dimethyl-8-(D-ribityl)lumazine. 5-Amino-6-(1-D-ribitylamino)uracil + L-3,4-Dihydroxybutan-2-one 4-phosphate <=> 6,7-Dimethyl-8-(D-ribityl)lumazine + 2 H2O + Orthophosphate (R04457, EC 2.5.1.78). Catalysed by 6,7-dimethyl-8-ribityllumazine synthase: ribE (SR908_03570).
7. 6,7-Dimethyl-8-(D-ribityl)lumazine <=> Riboflavin. 2 6,7-Dimethyl-8-(D-ribityl)lumazine <=> Riboflavin + 5-Amino-6-(1-D-ribitylamino)uracil (R00066, EC 2.5.1.9). Catalysed by riboflavin synthase: SR908_01395.
8. Riboflavin <=> FMN. ATP + Riboflavin <=> ADP + FMN (R00549, EC 2.7.1.26). Catalysed by riboflavin kinase / FMN adenylyltransferase: ribF (SR908_09865).
9. FMN <=> FAD. ATP + FMN <=> Diphosphate + FAD (R00161, EC 2.7.7.2). Catalysed by riboflavin kinase / FMN adenylyltransferase: ribF.

Histidine biosynthesis, PRPP => histidine (module M00026, complete in this genome):
1. 5-Phospho-alpha-D-ribose 1-diphosphate <=> 1-(5-Phospho-D-ribosyl)-ATP. 1-(5-Phospho-D-ribosyl)-ATP + Diphosphate <=> ATP + 5-Phospho-alpha-D-ribose 1-diphosphate (R01071, EC 2.4.2.17). Catalysed by ATP phosphoribosyltransferase: hisG (SR908_01975).
2. 1-(5-Phospho-D-ribosyl)-ATP <=> Phosphoribosyl-AMP. 1-(5-Phospho-D-ribosyl)-ATP + H2O <=> Phosphoribosyl-AMP + Diphosphate (R04035, EC 3.6.1.31). Catalysed by phosphoribosyl-ATP pyrophosphohydrolase: SR908_10490.
3. Phosphoribosyl-AMP <=> 5-(5-Phospho-D-ribosylaminoformimino)-1-(5-phosphoribosyl)-imidazole-4-carboxamide. Phosphoribosyl-AMP + H2O <=> 5-(5-Phospho-D-ribosylaminoformimino)-1-(5-phosphoribosyl)-imidazole-4-carboxamide (R04037, EC 3.5.4.19). Catalysed by phosphoribosyl-AMP cyclohydrolase: hisI (SR908_00300).
4. 5-(5-Phospho-D-ribosylaminoformimino)-1-(5-phosphoribosyl)-imidazole-4-carboxamide <=> N-(5'-Phospho-D-1'-ribulosylformimino)-5-amino-1-(5''-phospho-D-ribosyl)-4-imidazolecarboxamide (R04640, EC 5.3.1.16). Catalysed by phosphoribosylformimino-5-aminoimidazole carboxamide ribotide isomerase: hisA (SR908_10075).
5. N-(5'-Phospho-D-1'-ribulosylformimino)-5-amino-1-(5''-phospho-D-ribosyl)-4-imidazolecarboxamide <=> D-erythro-1-(Imidazol-4-yl)glycerol 3-phosphate. N-(5'-Phospho-D-1'-ribulosylformimino)-5-amino-1-(5''-phospho-D-ribosyl)-4-imidazolecarboxamide + L-Glutamine <=> D-erythro-1-(Imidazol-4-yl)glycerol 3-phosphate + 1-(5'-Phosphoribosyl)-5-amino-4-imidazolecarboxamide + L-Glutamate (R04558, EC 4.3.2.10). Catalysed by imidazole glycerol-phosphate synthase subunit HisF: hisF (SR908_10070); imidazole glycerol-phosphate synthase subunit HisH: hisH (SR908_10080).
6. D-erythro-1-(Imidazol-4-yl)glycerol 3-phosphate <=> 3-(Imidazol-4-yl)-2-oxopropyl phosphate. D-erythro-1-(Imidazol-4-yl)glycerol 3-phosphate <=> 3-(Imidazol-4-yl)-2-oxopropyl phosphate + H2O (R03457, EC 4.2.1.19). Catalysed by imidazoleglycerol-phosphate dehydratase: hisB (SR908_10085).
7. 3-(Imidazol-4-yl)-2-oxopropyl phosphate <=> L-Histidinol phosphate. L-Histidinol phosphate + 2-Oxoglutarate <=> 3-(Imidazol-4-yl)-2-oxopropyl phosphate + L-Glutamate (R03243, EC 2.6.1.9). Catalysed by histidinol-phosphate aminotransferase: SR908_07870, hisC (SR908_10025).
8. L-Histidinol phosphate <=> L-Histidinol. Reaction R03013.
9. L-Histidinol <=> L-Histidinal. L-Histidinol + NAD+ <=> L-Histidinal + NADH + H+ (R03012, EC 1.1.1.23). Catalysed by histidinol dehydrogenase: hisD (SR908_01970).
10. L-Histidinal <=> L-Histidine. L-Histidinal + H2O + NAD+ <=> L-Histidine + NADH + H+ (R01163, EC 1.1.1.23). Catalysed by histidinol dehydrogenase: hisD.

Ubiquinone biosynthesis, prokaryotes, chorismate (+ polyprenyl-PP) => ubiquinol (module M00117, complete in this genome):
1. Chorismate <=> 4-Hydroxybenzoate. 4-Hydroxybenzoate + Pyruvate <=> Chorismate (R01302, EC 4.1.3.40). Catalysed by chorismate lyase: SR908_08195.
2. 4-Hydroxybenzoate + all-trans-Polyprenyl diphosphate <=> 4-Hydroxy-3-polyprenylbenzoate. all-trans-Polyprenyl diphosphate + 4-Hydroxybenzoate <=> 4-Hydroxy-3-polyprenylbenzoate + Diphosphate (R05000, EC 2.5.1.39). Catalysed by 4-hydroxybenzoate polyprenyltransferase: ubiA (SR908_08200).
3. 4-Hydroxy-3-polyprenylbenzoate <=> 2-Polyprenylphenol. 2-Polyprenylphenol + CO2 <=> 4-Hydroxy-3-polyprenylbenzoate (R04985, EC 4.1.1.98). Catalysed by 4-hydroxy-3-polyprenylbenzoate decarboxylase: ubiD (SR908_10445); flavin prenyltransferase: SR908_15055.
4. 2-Polyprenylphenol <=> 2-Polyprenyl-6-hydroxyphenol. 2-Polyprenylphenol + NADPH + H+ + Oxygen <=> 2-Polyprenyl-6-hydroxyphenol + NADP+ + H2O (R08768, EC 1.14.13.240). Catalysed by 2-polyprenylphenol 6-hydroxylase: SR908_08635.
5. 2-Polyprenyl-6-hydroxyphenol <=> 2-Polyprenyl-6-methoxyphenol. 2-Polyprenyl-6-hydroxyphenol + S-Adenosyl-L-methionine <=> 2-Polyprenyl-6-methoxyphenol + S-Adenosyl-L-homocysteine (R08769, EC 2.1.1.222). Catalysed by 2-polyprenyl-6-hydroxyphenyl methylase / 3-demethylubiquinone-9 3-methyltransferase: ubiG (SR908_00175).
6. 2-Polyprenyl-6-methoxyphenol <=> 2-Methoxy-6-all-trans-polyprenyl-1,4-benzoquinol. 2-Polyprenyl-6-methoxyphenol + Oxygen <=> 2-Methoxy-6-all-trans-polyprenyl-1,4-benzoquinol + H2O (R12658, EC 1.14.13.-). Catalysed by 2-octaprenyl-6-methoxyphenol hydroxylase: ubiH (SR908_08630).
7. 2-Methoxy-6-all-trans-polyprenyl-1,4-benzoquinol <=> 5-Methoxy-2-methyl-3-(all-trans-polyprenyl)benzene-1,4-diol. S-Adenosyl-L-methionine + 2-Methoxy-6-all-trans-polyprenyl-1,4-benzoquinol <=> S-Adenosyl-L-homocysteine + 5-Methoxy-2-methyl-3-(all-trans-polyprenyl)benzene-1,4-diol (R09737, EC 2.1.1.201). Catalysed by demethylmenaquinone methyltransferase / 2-methoxy-6-polyprenyl-1,4-benzoquinol methylase: ubiE (SR908_10505).
8. 5-Methoxy-2-methyl-3-(all-trans-polyprenyl)benzene-1,4-diol <=> 3-Demethylubiquinol. 5-Methoxy-2-methyl-3-(all-trans-polyprenyl)benzene-1,4-diol + Reduced acceptor + Oxygen <=> 3-Demethylubiquinol + Acceptor + H2O (R12067, EC 1.14.99.60). Catalysed by 3-demethoxyubiquinol 3-hydroxylase: coq7 (SR908_12055).
9. 3-Demethylubiquinol <=> Ubiquinol. S-Adenosyl-L-methionine + 3-Demethylubiquinol <=> S-Adenosyl-L-homocysteine + Ubiquinol (R12657, EC 2.1.1.64). Catalysed by 2-polyprenyl-6-hydroxyphenyl methylase / 3-demethylubiquinone-9 3-methyltransferase: ubiG.

Siroheme biosynthesis, glutamyl-tRNA => siroheme (module M00846, complete in this genome):
1. L-Glutamyl-tRNA(Glu) <=> (S)-4-Amino-5-oxopentanoate. Reaction R04109 (hemA), as in step 2 of module M00121.
2. (S)-4-Amino-5-oxopentanoate <=> 5-Aminolevulinate. Reaction R02272 (hemL), as in step 3 of module M00121.
3. 5-Aminolevulinate <=> Porphobilinogen. Reaction R00036 (hemB), as in step 4 of module M00121.
4. Porphobilinogen <=> Hydroxymethylbilane. Reaction R00084 (hemC), as in step 5 of module M00121.
5. Hydroxymethylbilane <=> Uroporphyrinogen III. Reaction R03165 (SR908_08915), as in step 6 of module M00121.
6. Uroporphyrinogen III <=> Precorrin 2. 2 S-Adenosyl-L-methionine + Uroporphyrinogen III <=> 2 S-Adenosyl-L-homocysteine + Precorrin 2 (R03194, EC 2.1.1.107). Catalysed by uroporphyrin-III C-methyltransferase / precorrin-2 dehydrogenase / sirohydrochlorin ferrochelatase: cobA (SR908_02335); uroporphyrin-III C-methyltransferase: cobA (SR908_13130); uroporphyrin-III C-methyltransferase: SR908_08920.
7. Precorrin 2 <=> Sirohydrochlorin. Precorrin 2 + NAD+ <=> Sirohydrochlorin + NADH + H+ (R03947, EC 1.3.1.76). Catalysed by uroporphyrin-III C-methyltransferase / precorrin-2 dehydrogenase / sirohydrochlorin ferrochelatase: cobA.
8. Sirohydrochlorin <=> Siroheme. Siroheme + 2 H+ <=> Fe2+ + Sirohydrochlorin (R02864, EC 4.99.1.4). Catalysed by uroporphyrin-III C-methyltransferase / precorrin-2 dehydrogenase / sirohydrochlorin ferrochelatase: cobA.

Shikimate pathway, phosphoenolpyruvate + erythrose-4P => chorismate (module M00022, complete in this genome):
1. Phosphoenolpyruvate + D-Erythrose 4-phosphate <=> 2-Dehydro-3-deoxy-D-arabino-heptonate 7-phosphate. Phosphoenolpyruvate + D-Erythrose 4-phosphate + H2O <=> 2-Dehydro-3-deoxy-D-arabino-heptonate 7-phosphate + Orthophosphate (R01826, EC 2.5.1.54). Catalysed by 3-deoxy-7-phosphoheptulonate synthase: SR908_10460, SR908_15495.
2. 2-Dehydro-3-deoxy-D-arabino-heptonate 7-phosphate <=> 3-Dehydroquinate. 2-Dehydro-3-deoxy-D-arabino-heptonate 7-phosphate <=> 3-Dehydroquinate + Orthophosphate (R03083, EC 4.2.3.4). Catalysed by 3-dehydroquinate synthase: aroB (SR908_10590).
3. 3-Dehydroquinate <=> 3-Dehydroshikimate. 3-Dehydroquinate <=> 3-Dehydroshikimate + H2O (R03084, EC 4.2.1.10). Catalysed by 3-dehydroquinate dehydratase II: aroQ (SR908_02145).
4. 3-Dehydroshikimate <=> Shikimate. Shikimate + NADP+ <=> 3-Dehydroshikimate + NADPH + H+ (R02413, EC 1.1.1.25). Catalysed by shikimate dehydrogenase: aroE (SR908_05300).
5. Shikimate <=> Shikimate 3-phosphate. ATP + Shikimate <=> ADP + Shikimate 3-phosphate (R02412, EC 2.7.1.71). Catalysed by shikimate kinase: aroK (SR908_10585).
6. Shikimate 3-phosphate <=> 5-O-(1-Carboxyvinyl)-3-phosphoshikimate. Phosphoenolpyruvate + Shikimate 3-phosphate <=> Orthophosphate + 5-O-(1-Carboxyvinyl)-3-phosphoshikimate (R03460, EC 2.5.1.19). Catalysed by cyclohexadieny/prephenate dehydrogenase / 3-phosphoshikimate 1-carboxyvinyltransferase: SR908_01730.
7. 5-O-(1-Carboxyvinyl)-3-phosphoshikimate <=> Chorismate. 5-O-(1-Carboxyvinyl)-3-phosphoshikimate <=> Chorismate + Orthophosphate (R01714, EC 4.2.3.5). Catalysed by chorismate synthase: aroC (SR908_03085).

Tryptophan biosynthesis, chorismate => tryptophan (module M00023, complete in this genome):
1. Chorismate <=> Anthranilate. Chorismate + Ammonia <=> Anthranilate + Pyruvate + H2O (R00985, EC 4.1.3.27). Catalysed by anthranilate synthase component I: trpE (SR908_02385); anthranilate synthase component II: SR908_02370, SR908_04145. Alternatively: Chorismate + L-Glutamine <=> Anthranilate + Pyruvate + L-Glutamate (R00986, EC 4.1.3.27). Catalysed by anthranilate synthase component I: trpE; anthranilate synthase component II: SR908_02370, SR908_04145.
2. Anthranilate <=> N-(5-Phospho-D-ribosyl)anthranilate. N-(5-Phospho-D-ribosyl)anthranilate + Diphosphate <=> Anthranilate + 5-Phospho-alpha-D-ribose 1-diphosphate (R01073, EC 2.4.2.18). Catalysed by anthranilate phosphoribosyltransferase: trpD (SR908_02365).
3. N-(5-Phospho-D-ribosyl)anthranilate <=> 1-(2-Carboxyphenylamino)-1-deoxy-D-ribulose 5-phosphate (R03509, EC 5.3.1.24). Catalysed by phosphoribosylanthranilate isomerase: SR908_13990.
4. 1-(2-Carboxyphenylamino)-1-deoxy-D-ribulose 5-phosphate <=> Indoleglycerol phosphate. 1-(2-Carboxyphenylamino)-1-deoxy-D-ribulose 5-phosphate <=> Indoleglycerol phosphate + CO2 + H2O (R03508, EC 4.1.1.48). Catalysed by indole-3-glycerol phosphate synthase: trpC (SR908_02360).
5. Indoleglycerol phosphate <=> L-Tryptophan. L-Serine + Indoleglycerol phosphate <=> L-Tryptophan + D-Glyceraldehyde 3-phosphate + H2O (R02722, EC 4.2.1.20). Catalysed by tryptophan synthase alpha chain: trpA (SR908_14000); tryptophan synthase beta chain: trpB (SR908_13995).

Threonine biosynthesis, aspartate => homoserine => threonine (module M00018, complete in this genome):
1. L-Aspartate <=> 4-Phospho-L-aspartate. ATP + L-Aspartate <=> ADP + 4-Phospho-L-aspartate (R00480, EC 2.7.2.4). Catalysed by aspartate kinase: SR908_10650.
2. 4-Phospho-L-aspartate <=> L-Aspartate 4-semialdehyde. L-Aspartate 4-semialdehyde + Orthophosphate + NADP+ <=> 4-Phospho-L-aspartate + NADPH + H+ (R02291, EC 1.2.1.11). Catalysed by aspartate-semialdehyde dehydrogenase: asd (SR908_03005).
3. L-Aspartate 4-semialdehyde <=> L-Homoserine. L-Homoserine + NAD+ <=> L-Aspartate 4-semialdehyde + NADH + H+ (R01773, EC 1.1.1.3). Catalysed by homoserine dehydrogenase: SR908_06015. Alternatively: L-Homoserine + NADP+ <=> L-Aspartate 4-semialdehyde + NADPH + H+ (R01775, EC 1.1.1.3). Catalysed by homoserine dehydrogenase: SR908_06015.
4. L-Homoserine <=> O-Phospho-L-homoserine. ATP + L-Homoserine <=> ADP + O-Phospho-L-homoserine (R01771, EC 2.7.1.39). Catalysed by homoserine kinase type II: SR908_10270.
5. O-Phospho-L-homoserine <=> L-Threonine. O-Phospho-L-homoserine + H2O <=> L-Threonine + Orthophosphate (R01466, EC 4.2.3.1). Catalysed by threonine synthase: thrC (SR908_06010).

Leucine biosynthesis, 2-oxoisovalerate => 2-oxoisocaproate (module M00432, complete in this genome):
1. 3-Methyl-2-oxobutanoic acid + Acetyl-CoA <=> alpha-Isopropylmalate. alpha-Isopropylmalate + CoA <=> Acetyl-CoA + 3-Methyl-2-oxobutanoic acid + H2O (R01213, EC 2.3.3.13). Catalysed by 2-isopropylmalate synthase: SR908_03260, leuA (SR908_03360).
2. alpha-Isopropylmalate <=> (2R,3S)-3-Isopropylmalate. alpha-Isopropylmalate <=> 2-Isopropylmaleate + H2O (R03968, EC 4.2.1.33). Catalysed by 3-isopropylmalate/(R)-2-methylmalate dehydratase large subunit: leuC (SR908_03020); 3-isopropylmalate/(R)-2-methylmalate dehydratase small subunit: leuD (SR908_03015). Then: (2R,3S)-3-Isopropylmalate <=> 2-Isopropylmaleate + H2O (R04001, EC 4.2.1.33). Catalysed by 3-isopropylmalate/(R)-2-methylmalate dehydratase large subunit: leuC; 3-isopropylmalate/(R)-2-methylmalate dehydratase small subunit: leuD.
3. (2R,3S)-3-Isopropylmalate => 4-Methyl-2-oxopentanoate. (2R,3S)-3-Isopropylmalate + NAD+ <=> (2S)-2-Isopropyl-3-oxosuccinate + NADH + H+ (R04426, EC 1.1.1.85). Catalysed by 3-isopropylmalate dehydrogenase: leuB (SR908_03010). Then: 4-Methyl-2-oxopentanoate + CO2 <=> (2S)-2-Isopropyl-3-oxosuccinate (R01652). Non-enzymatic.

dTDP-L-Rha biosynthesis, Glc-1P => dTDP-L-Rha (module M00793, complete in this genome):
1. D-Glucose 1-phosphate <=> dTDP-glucose. dTTP + D-Glucose 1-phosphate <=> Diphosphate + dTDP-glucose (R02328, EC 2.7.7.24). Catalysed by glucose-1-phosphate thymidylyltransferase: rfbA (SR908_15820).
2. dTDP-glucose <=> dTDP-4-oxo-6-deoxy-D-glucose. dTDP-glucose <=> dTDP-4-oxo-6-deoxy-D-glucose + H2O (R06513, EC 4.2.1.46). Catalysed by dTDP-glucose 4,6-dehydratase: rfbB (SR908_15810).
3. dTDP-4-oxo-6-deoxy-D-glucose <=> dTDP-4-dehydro-beta-L-rhamnose (R06514, EC 5.1.3.13). Catalysed by dTDP-4-dehydrorhamnose 3,5-epimerase: rfbC (SR908_15825).
4. dTDP-4-dehydro-beta-L-rhamnose <=> dTDP-L-rhamnose. dTDP-L-rhamnose + NADP+ <=> dTDP-4-dehydro-beta-L-rhamnose + NADPH + H+ (R02777, EC 1.1.1.133). Catalysed by dTDP-4-dehydrorhamnose reductase: SR908_09490, rfbD (SR908_15815).

C5 isoprenoid biosynthesis, non-mevalonate pathway (module M00096, partly present):
1. D-Glyceraldehyde 3-phosphate + Pyruvate <=> 1-Deoxy-D-xylulose 5-phosphate. Pyruvate + D-Glyceraldehyde 3-phosphate <=> 1-Deoxy-D-xylulose 5-phosphate + CO2 (R05636, EC 2.2.1.7). Catalysed by 1-deoxy-D-xylulose-5-phosphate synthase: SR908_07490.
2. 1-Deoxy-D-xylulose 5-phosphate <=> 2-C-Methyl-D-erythritol 4-phosphate. 2-C-Methyl-D-erythritol 4-phosphate + NADP+ <=> 1-Deoxy-D-xylulose 5-phosphate + NADPH + H+ (R05688, EC 1.1.1.267). Catalysed by 1-deoxy-D-xylulose-5-phosphate reductoisomerase: ispC (SR908_10370).
3. 2-C-Methyl-D-erythritol 4-phosphate <=> 4-(Cytidine 5'-diphospho)-2-C-methyl-D-erythritol. 2-C-Methyl-D-erythritol 4-phosphate + CTP <=> 4-(Cytidine 5'-diphospho)-2-C-methyl-D-erythritol + Diphosphate (R05633, EC 2.7.7.60). Catalysed by 2-C-methyl-D-erythritol 4-phosphate cytidylyltransferase: ispD (SR908_03810).
4. 4-(Cytidine 5'-diphospho)-2-C-methyl-D-erythritol <=> 2-Phospho-4-(cytidine 5'-diphospho)-2-C-methyl-D-erythritol. 4-(Cytidine 5'-diphospho)-2-C-methyl-D-erythritol + ATP <=> 2-Phospho-4-(cytidine 5'-diphospho)-2-C-methyl-D-erythritol + ADP (R05634, EC 2.7.1.148). Catalysed by 4-diphosphocytidyl-2-C-methyl-D-erythritol kinase: ispE (SR908_15005).
5. 2-Phospho-4-(cytidine 5'-diphospho)-2-C-methyl-D-erythritol <=> 2-C-Methyl-D-erythritol 2,4-cyclodiphosphate. 2-Phospho-4-(cytidine 5'-diphospho)-2-C-methyl-D-erythritol <=> 2-C-Methyl-D-erythritol 2,4-cyclodiphosphate + CMP (R05637, EC 4.6.1.12). Catalysed by 2-C-methyl-D-erythritol 2,4-cyclodiphosphate synthase: ispF (SR908_03805).
6. 2-C-Methyl-D-erythritol 2,4-cyclodiphosphate <=> 1-Hydroxy-2-methyl-2-butenyl 4-diphosphate. 2-C-Methyl-D-erythritol 2,4-cyclodiphosphate + 2 Reduced ferredoxin <=> 1-Hydroxy-2-methyl-2-butenyl 4-diphosphate + H2O + 2 Oxidized ferredoxin (R08689, EC 1.17.7.1). Catalysed by (E)-4-hydroxy-3-methylbut-2-enyl-diphosphate synthase: ispG (SR908_05260). Alternatively: 1-Hydroxy-2-methyl-2-butenyl 4-diphosphate + H2O + Oxidized flavodoxin <=> 2-C-Methyl-D-erythritol 2,4-cyclodiphosphate + Reduced flavodoxin (R10859, EC 1.17.7.3). Catalysed by (E)-4-hydroxy-3-methylbut-2-enyl-diphosphate synthase: ispG.
7. 1-Hydroxy-2-methyl-2-butenyl 4-diphosphate <=> Isopentenyl diphosphate. 1-Hydroxy-2-methyl-2-butenyl 4-diphosphate + 2 Reduced ferredoxin + 2 H+ <=> Isopentenyl diphosphate + 2 Oxidized ferredoxin + H2O (R05884, EC 1.17.7.4). Catalysed by 4-hydroxy-3-methylbut-2-en-1-yl diphosphate reductase: ispH (SR908_09885).
8. Isopentenyl diphosphate <=> Dimethylallyl diphosphate. Reaction R01123.

Lysine biosynthesis, DAP aminotransferase pathway, aspartate => lysine (module M00527, partly present):
1. L-Aspartate <=> 4-Phospho-L-aspartate. Reaction R00480 (SR908_10650), as in step 1 of module M00018.
2. 4-Phospho-L-aspartate <=> L-Aspartate 4-semialdehyde. Reaction R02291 (asd), as in step 2 of module M00018.
3. L-Aspartate 4-semialdehyde <=> (2S,4S)-4-Hydroxy-2,3,4,5-tetrahydrodipicolinate. L-Aspartate 4-semialdehyde + Pyruvate <=> (2S,4S)-4-Hydroxy-2,3,4,5-tetrahydrodipicolinate + H2O (R10147, EC 4.3.3.7). Catalysed by 4-hydroxy-tetrahydrodipicolinate synthase: dapA (SR908_05025).
4. (2S,4S)-4-Hydroxy-2,3,4,5-tetrahydrodipicolinate <=> 2,3,4,5-Tetrahydrodipicolinate. 2,3,4,5-Tetrahydrodipicolinate + NAD+ + H2O <=> (2S,4S)-4-Hydroxy-2,3,4,5-tetrahydrodipicolinate + NADH + H+ (R04198, EC 1.17.1.8). Catalysed by 4-hydroxy-tetrahydrodipicolinate reductase: dapB (SR908_09000). Alternatively: 2,3,4,5-Tetrahydrodipicolinate + NADP+ + H2O <=> (2S,4S)-4-Hydroxy-2,3,4,5-tetrahydrodipicolinate + NADPH + H+ (R04199, EC 1.17.1.8). Catalysed by 4-hydroxy-tetrahydrodipicolinate reductase: dapB.
5. 2,3,4,5-Tetrahydrodipicolinate <=> LL-2,6-Diaminoheptanedioate. Reaction R07613.
6. LL-2,6-Diaminoheptanedioate <=> meso-2,6-Diaminoheptanedioate (R02735, EC 5.1.1.7). Catalysed by diaminopimelate epimerase: dapF (SR908_08890).
7. meso-2,6-Diaminoheptanedioate <=> L-Lysine. meso-2,6-Diaminoheptanedioate <=> L-Lysine + CO2 (R00451, EC 4.1.1.20). Catalysed by diaminopimelate decarboxylase: lysA (SR908_08895), SR908_12750.
